Model Exported from COBRA Toolbox (emilpaulitz/PCM): Valine, leucine and isoleucine biosynthesis
Organism: an organism or community that the file does not name
36 reactions and 14 genes.

- L-Threonine + 0.00838433 prot_G00654 → 2-Oxobutanoate + Ammonia in the chloroplast. L-threonine ammonia-lyase (2-oxobutanoate-forming) (EC 4.3.1.19), encoded by ATTul_0_3G18830.
- NADH + 2 H+, proton + 2-Oxobutanoate + CO2, carbon dioxide + 1.34583 prot_Q9SA14 → D-erythro-3-Methylmalate + NAD+ in the chloroplast. (2R,3S)-3-methylmalate:NAD+ oxidoreductase (EC 1.1.1.85), encoded by At1g31180.
- D-erythro-3-Methylmalate + NAD+ + 1.34583 prot_Q9SA14 → NADH + 2 H+, proton + 2-Oxobutanoate + CO2, carbon dioxide in the chloroplast. (2R,3S)-3-methylmalate:NAD+ oxidoreductase (reversible) (EC 1.1.1.85), encoded by At1g31180.
- Pyruvate + ThPP, Thiamine pyrophosphate + H+, proton + 0.0345776 prot_G00665 → 2-(alpha-Hydroxyethyl)thiamine diphosphate + CO2, carbon dioxide in the chloroplast. AL synthase (EC 2.2.1.6, 1.2.4.1), encoded by ATTul_0_3G43760.
- NADH + 2 H+, proton + 2-Oxobutanoate + CO2, carbon dioxide + 1.33122 prot_P93832 → D-erythro-3-Methylmalate + NAD+ in the chloroplast. (2R,3S)-3-methylmalate:NAD+ oxidoreductase (EC 1.1.1.85), encoded by At1g80560.
- D-erythro-3-Methylmalate + NAD+ + 1.33122 prot_P93832 → NADH + 2 H+, proton + 2-Oxobutanoate + CO2, carbon dioxide in the chloroplast. (2R,3S)-3-methylmalate:NAD+ oxidoreductase (reversible) (EC 1.1.1.85), encoded by At1g80560.
- NADH + 2 H+, proton + 2-Oxobutanoate + CO2, carbon dioxide + 1.35549 prot_Q9FMT1 → D-erythro-3-Methylmalate + NAD+ in the chloroplast. (2R,3S)-3-methylmalate:NAD+ oxidoreductase (EC 1.1.1.85), encoded by At5g14200.
- D-erythro-3-Methylmalate + NAD+ + 1.35549 prot_Q9FMT1 → NADH + 2 H+, proton + 2-Oxobutanoate + CO2, carbon dioxide in the chloroplast. (2R,3S)-3-methylmalate:NAD+ oxidoreductase (reversible) (EC 1.1.1.85), encoded by At5g14200.
- alpha-Ketoglutarate, 2-Oxoglutarate + H+, proton + L-Isoleucine + 0.0598707 prot_G00682 → Glutamate + (S)-3-Methyl-2-oxopentanoic acid in the chloroplast. L-Isoleucine:2-oxoglutarate aminotransferase (EC 2.6.1.42), encoded by ATTul_0_3G44840.
- Glutamate + 4-Methyl-2-oxopentanoate + 0.148821 prot_G00682 → alpha-Ketoglutarate, 2-Oxoglutarate + L-Leucine in the chloroplast. L-Leucine:2-oxoglutarate aminotransferase (reversible) (EC 2.6.1.42), encoded by ATTul_0_3G44840.
- alpha-Ketoglutarate, 2-Oxoglutarate + L-Leucine + 0.086095 prot_G00682 → Glutamate + 4-Methyl-2-oxopentanoate in the chloroplast. L-Leucine:2-oxoglutarate aminotransferase (EC 2.6.1.42), encoded by ATTul_0_3G44840.
- Glutamate + 3-Methyl-2-oxobutanoate + 0.0598707 prot_G00682 → alpha-Ketoglutarate, 2-Oxoglutarate + L-Valine in the chloroplast. L-Valine:2-oxoglutarate aminotransferase (reversible) (EC 2.6.1.42), encoded by ATTul_0_3G44840.
- alpha-Ketoglutarate, 2-Oxoglutarate + L-Valine + 0.0846951 prot_G00682 → Glutamate + 3-Methyl-2-oxobutanoate in the chloroplast. L-Valine:2-oxoglutarate aminotransferase (EC 2.6.1.42), encoded by ATTul_0_3G44840.
- Glutamate + (S)-3-Methyl-2-oxopentanoic acid + 0.0598707 prot_G00682 → alpha-Ketoglutarate, 2-Oxoglutarate + H+, proton + L-Isoleucine in the chloroplast. L-Isoleucine:2-oxoglutarate aminotransferase (reversible) (EC 2.6.1.42), encoded by ATTul_0_3G44840.
- 2 H+, proton + alpha-Isopropylmalate + 7.76034e-05 prot_G00450 + 0.000159758 prot_G00996 → H2O, water + 2-Isopropylmaleate in the chloroplast. 2-Isopropylmalate hydro-lyase (EC 4.2.1.33), encoded by ATTul_0_2G41920 and ATTul_0_4G20910.
- H2O, water + [FA0705] CoA 2:0 [Acetyl coenzyme A] + 3-Methyl-2-oxobutanoate + 0.0353574 prot_G00279 → H+, proton + alpha-Isopropylmalate + CoA in the chloroplast. acetyl-CoA:3-methyl-2-oxobutanoate C-acetyltransferase (thioester-hydrolysing, carboxymethyl-forming); (EC 2.3.3.13), encoded by ATTul_0_1G27210.
- 2 H+, proton + (2R,3S)-3-Isopropylmalate + 7.76034e-05 prot_G00450 + 0.000159758 prot_G00996 → H2O, water + 2-Isopropylmaleate in the chloroplast. 3-Isopropylmalate hydro-lyase (EC 4.2.1.33), encoded by ATTul_0_2G41920 and ATTul_0_4G20910.
- H2O, water + [FA0705] CoA 2:0 [Acetyl coenzyme A] + 3-Methyl-2-oxobutanoate + 0.034979 prot_G00336 → H+, proton + alpha-Isopropylmalate + CoA in the chloroplast. acetyl-CoA:3-methyl-2-oxobutanoate C-acetyltransferase (thioester-hydrolysing, carboxymethyl-forming); (EC 2.3.3.13), encoded by ATTul_0_1G66550.
- H+, proton + (2R,3S)-3-Isopropylmalate + NAD+ + 1.10537 prot_G00004 → NADH + (2S)-2-Isopropyl-3-oxosuccinate in the chloroplast. (2R,3S)-3-isopropylmalate:NAD+ oxidoreductase (EC 1.1.1.85), encoded by ATTul_0_1G72790.
- (2S)-2-Isopropyl-3-oxosuccinate + 1.10537 prot_G00004 → H+, proton + 4-Methyl-2-oxopentanoate + CO2, carbon dioxide in the chloroplast. 2-Oxo-4-methyl-3-carboxypentanoate decarboxylation (EC 1.1.1.85), encoded by ATTul_0_1G72790.
- NADPH + H+, proton + 3-Hydroxy-3-methyl-2-oxobutanoic acid + 3.27932 prot_G00900 → NADP+ + (R)-2,3-dihydroxy-3-methylbutanoate in the chloroplast. (R)-2,3-Dihydroxy-3-methylbutanoate:NADP+ oxidoreductase (isomerizing) (reversible) (EC 1.1.1.86), encoded by ATTul_0_3G53340.
- NADP+ + (R)-2,3-dihydroxy-3-methylbutanoate + 3.27932 prot_G00900 → NADPH + H+, proton + 3-Hydroxy-3-methyl-2-oxobutanoic acid in the chloroplast. (R)-2,3-Dihydroxy-3-methylbutanoate:NADP+ oxidoreductase (isomerizing) (EC 1.1.1.86), encoded by ATTul_0_3G53340.
- NADPH + H+, proton + (R)-3-Hydroxy-3-methyl-2-oxopentanoate + 3.27932 prot_G00900 → NADP+ + (R)-2,3-Dihydroxy-3-methylpentanoate in the chloroplast. (R)-2,3-Dihydroxy-3-methylpentanoate:NADP+ oxidoreductase (isomerizing) (reversible) (EC 1.1.1.86), encoded by ATTul_0_3G53340.
- NADP+ + (R)-2,3-Dihydroxy-3-methylpentanoate + 3.27932 prot_G00900 → NADPH + H+, proton + (R)-3-Hydroxy-3-methyl-2-oxopentanoate in the chloroplast. (R)-2,3-Dihydroxy-3-methylpentanoate:NADP+ oxidoreductase (isomerizing) (EC 1.1.1.86), encoded by ATTul_0_3G53340.
- H2O, water + Pyruvate + [FA0705] CoA 2:0 [Acetyl coenzyme A] + H+, proton + 0.447474 prot_standard → (R)-2-Methylmalate + CoA in the chloroplast. rxn05109 (EC 2.3.3.21), no gene assigned. Evidence and GPR from Uniprot or BRENDA
- (R)-2-Methylmalate + 0.447474 prot_standard → H2O, water + 2-Methylmaleate in the chloroplast. (R)-2-methylmalate hydro-lyase (2-methylmaleate-forming) (EC 4.2.1.35), no gene assigned. Evidence and GPR from Uniprot or BRENDA
- H2O, water + [FA0705] CoA 2:0 [Acetyl coenzyme A] + 3-Methyl-2-oxobutanoate + 0.0282741 prot_G01207 → H+, proton + alpha-Isopropylmalate + CoA in the chloroplast. acetyl-CoA:3-methyl-2-oxobutanoate C-acetyltransferase (thioester-hydrolysing, carboxymethyl-forming); (EC 2.3.3.13), encoded by ATTul_0_5G29640.
- Pyruvate + 2 H+, proton + 2-Oxobutanoate + 1.04377 prot_G00665 → (S)-2-Aceto-2-hydroxybutanoate + CO2, carbon dioxide in the chloroplast. pyruvate:2-oxobutanoate acetaldehydetransferase (decarboxylating) (EC 2.2.1.6), encoded by ATTul_0_3G43760.
- (S)-2-Aceto-2-hydroxybutanoate + 3.27932 prot_G00900 → (R)-3-Hydroxy-3-methyl-2-oxopentanoate in the chloroplast. (S)-2-Aceto-2-hydroxybutanoate:NADP+ oxidoreductase (isomerizing) (EC 1.1.1.86), encoded by ATTul_0_3G53340.
- (R)-3-Hydroxy-3-methyl-2-oxopentanoate + 3.27932 prot_G00900 → (S)-2-Aceto-2-hydroxybutanoate in the chloroplast. (S)-2-Aceto-2-hydroxybutanoate:NADP+ oxidoreductase (isomerizing) (reversible) (EC 1.1.1.86), encoded by ATTul_0_3G53340.
- H2O, water + 2-Methylmaleate + 0.447474 prot_standard → D-erythro-3-Methylmalate in the chloroplast. 2-methylmaleate hydratase; (EC 4.2.1.35), no gene assigned. Evidence and GPR from Uniprot or BRENDA
- H2O, water + 2-Isopropylmaleate + 7.76034e-05 prot_G00450 + 0.000159758 prot_G00996 → 2 H+, proton + alpha-Isopropylmalate in the chloroplast. 2-Isopropylmalate hydro-lyase (reversible) (EC 4.2.1.33), encoded by ATTul_0_2G41920 and ATTul_0_4G20910.
- H2O, water + 2-Isopropylmaleate + 7.76034e-05 prot_G00450 + 0.000159758 prot_G00996 → 2 H+, proton + (2R,3S)-3-Isopropylmalate in the chloroplast. 3-Isopropylmalate hydro-lyase (reversible) (EC 4.2.1.33), encoded by ATTul_0_2G41920 and ATTul_0_4G20910.
- H2O, water + 3-Methyl-2-oxobutanoate + 0.599089 prot_G00894 → (R)-2,3-dihydroxy-3-methylbutanoate in the chloroplast. (R)-2,3-Dihydroxy-3-methylbutanoate hydro-lyase (reversible) (EC 4.2.1.9), encoded by ATTul_0_3G32990.
- (R)-2,3-dihydroxy-3-methylbutanoate + 0.599089 prot_G00894 → H2O, water + 3-Methyl-2-oxobutanoate in the chloroplast. (R)-2,3-Dihydroxy-3-methylbutanoate hydro-lyase (EC 4.2.1.9), encoded by ATTul_0_3G32990.
- (R)-2,3-Dihydroxy-3-methylpentanoate + 0.599089 prot_G00894 → H2O, water + (S)-3-Methyl-2-oxopentanoic acid in the chloroplast. (R)-2,3-Dihydroxy-3-methylpentanoate hydro-lyase (EC 4.2.1.9), encoded by ATTul_0_3G32990.

Genes: ATTul_0_3G43760, At1g31180, At1g80560, At5g14200, ATTul_0_3G18830, ATTul_0_3G44840, ATTul_0_1G27210, ATTul_0_1G66550, ATTul_0_5G29640, ATTul_0_1G72790, ATTul_0_2G41920, ATTul_0_4G20910, ATTul_0_3G53340, ATTul_0_3G32990